Histidine metabolism in an organism or community that the file does not name
Subsystem of BF_RA_Cellulose (itsamit/BovineGut), a genome-scale metabolic model of an organism or community that the file does not name. It holds 29 reactions and 31 genes.
The model file names no subsystems; reactions are grouped by the subsystem or pathway that their identifiers have in BiGG, VMH, KEGG or MetaCyc, so a group may be only a fragment of its pathway.

- L-histidinol-phosphate + 2-Oxoglutarate ⇌ imidazole acetol-phosphate + L-Glutamate in the c0ra. 5-Amino-2-oxopentanoate:2-oxoglutarate aminotransferase (EC 2.6.1.9), encoded by (fig|6666666.1104744.peg.240) and unknown gene.
- N-Formyl-L-glutamate + H2O ⇌ L-Glutamate + Formate in the c0ra. N-Formyl-L-glutamate amidohydrolase (EC 3.5.1.68), encoded by fig|6666666.1104744.peg.4072.
- L-Glutamate + Formamide → N-Formimino-L-glutamate + H2O in the c0ra. N-Formimino-L-glutamate formiminohydrolase (EC 3.5.3.8), encoded by fig|6666666.1104744.peg.297.
- 5-Formiminotetrahydrofolate + L-Glutamate ⇌ Tetrahydrofolate + N-Formimino-L-glutamate in the c0ra. 5-Formiminotetrahydrofolate:L-glutamate N-formiminotransferase (EC 2.1.2.5), encoded by fig|6666666.1104744.peg.1967.
- N-Formyl-L-aspartate + H2O ⇌ L-Aspartate + Formate in the c0ra. N-Formyl-L-aspartate amidohydrolase (EC 3.5.1.15, 3.5.1.8), encoded by fig|6666666.1104744.peg.2848.
- PRPP + ATP → Phosphoribosyl-ATP + PPi + H+ in the c0ra. 1 5 phospho D ribosyl ATP diphosphate phospho alpha D ribosyl transferase (EC 2.4.2.17), encoded by unknown gene and (fig|6666666.1104744.peg.2291).
- H2O + Phosphoribosyl-ATP → PPi + 2 H+ + Phosphoribosyl-AMP in the c0ra. Phosphoribosyl-ATP pyrophosphohydrolase (EC 3.6.1.31), encoded by (fig|6666666.1104744.peg.2278) and (fig|6666666.1104744.peg.2277).
- Phosphoribosyl-AMP + H2O ⇌ phosphoribosylformiminoaicar-phosphate in the c0ra. 1-(5-phospho-D-ribosyl)-AMP 1,6-hydrolase (EC 3.5.4.19), encoded by (fig|6666666.1104744.peg.2277) and (fig|6666666.1104744.peg.2278).
- H+ + phosphoribosylformiminoaicar-phosphate ⇌ phosphoribulosylformimino-AICAR-phosphate in the c0ra. N 5 Phospho D ribosylformimino 5 amino 1 5 phospho D ribosyl 4 imidazolecarboxamide ketol isomerase (EC 5.3.1.16), encoded by fig|6666666.1104744.peg.3363.
- L-Glutamine + phosphoribulosylformimino-AICAR-phosphate → D-erythro-imidazol-glycerol-phosphate + AICAR + L-Glutamate + 2 H+ in the c0ra. Imidazole-glycerol-3-phosphate synthase (EC 2.4.2.-, 4.1.3.-, 4.3.2.10), encoded by (unknown gene and (fig|6666666.1104744.peg.2282)) or fig|6666666.1104744.peg.2850.
- D-erythro-imidazol-glycerol-phosphate → H2O + imidazole acetol-phosphate in the c0ra. D-erythro-1-(Imidazol-4-yl)glycerol 3-phosphate hydro-lyase (EC 4.2.1.19), encoded by fig|6666666.1104744.peg.2286 or fig|6666666.1104744.peg.2628.
- H2O + L-histidinol-phosphate → L-Histidinol + Phosphate in the c0ra. L-Histidinol-phosphate phosphohydrolase (EC 3.1.3.15), encoded by fig|6666666.1104744.peg.1804.
- NAD + L-Histidinol ⇌ L-Histidinal + NADH + H+ in the c0ra. L-Histidinol:NAD+ oxidoreductase (EC 1.1.1.23), encoded by fig|6666666.1104744.peg.2289 or fig|6666666.1104744.peg.2289.
- H2O + NAD + L-Histidinal → L-Histidine + NADH + 2 H+ in the c0ra. L-Histidinal:NAD+ oxidoreductase (EC 1.1.1.23), encoded by fig|6666666.1104744.peg.2289 or fig|6666666.1104744.peg.2289.
- L-histidinol-phosphate + 2-Oxoglutarate ⇌ imidazole acetol-phosphate + L-Glutamate in the c0bf. 5-Amino-2-oxopentanoate:2-oxoglutarate aminotransferase (EC 2.6.1.9), encoded by (fig|6666666.1032887.peg.1910 or fig|6666666.1032887.peg.3598) and unknown gene.
- L-Glutamate + Formamide → H2O + N-Formimino-L-glutamate in the c0bf. N-Formimino-L-glutamate formiminohydrolase (EC 3.5.3.8), encoded by fig|6666666.1032887.peg.2771.
- L-Glutamate + 5-Formiminotetrahydrofolate ⇌ Tetrahydrofolate + N-Formimino-L-glutamate in the c0bf. 5-Formiminotetrahydrofolate:L-glutamate N-formiminotransferase (EC 2.1.2.5), encoded by fig|6666666.1032887.peg.3832.
- ATP + PRPP → Phosphoribosyl-ATP + PPi + H+ in the c0bf. 1 5 phospho D ribosyl ATP diphosphate phospho alpha D ribosyl transferase (EC 2.4.2.17), encoded by unknown gene and (fig|6666666.1032887.peg.2285).
- H2O + Phosphoribosyl-ATP → PPi + 2 H+ + Phosphoribosyl-AMP in the c0bf. Phosphoribosyl-ATP pyrophosphohydrolase (EC 3.6.1.31), encoded by (fig|6666666.1032887.peg.2289) and (fig|6666666.1032887.peg.2289).
- Phosphoribosyl-AMP + H2O ⇌ phosphoribosylformiminoaicar-phosphate in the c0bf. 1-(5-phospho-D-ribosyl)-AMP 1,6-hydrolase (EC 3.5.4.19), encoded by (fig|6666666.1032887.peg.2289) and (fig|6666666.1032887.peg.2289).
- H+ + phosphoribosylformiminoaicar-phosphate ⇌ phosphoribulosylformimino-AICAR-phosphate in the c0bf. N 5 Phospho D ribosylformimino 5 amino 1 5 phospho D ribosyl 4 imidazolecarboxamide ketol isomerase (EC 5.3.1.16), encoded by fig|6666666.1032887.peg.3073.
- L-Glutamine + phosphoribulosylformimino-AICAR-phosphate → D-erythro-imidazol-glycerol-phosphate + AICAR + L-Glutamate + 2 H+ in the c0bf. Imidazole-glycerol-3-phosphate synthase (EC 2.4.2.-, 4.1.3.-, 4.3.2.10), encoded by (fig|6666666.1032887.peg.918) and unknown gene.
- D-erythro-imidazol-glycerol-phosphate → H2O + imidazole acetol-phosphate in the c0bf. D-erythro-1-(Imidazol-4-yl)glycerol 3-phosphate hydro-lyase (EC 4.2.1.19), encoded by fig|6666666.1032887.peg.2288 or fig|6666666.1032887.peg.730.
- H2O + L-histidinol-phosphate → L-Histidinol + Phosphate in the c0bf. L-Histidinol-phosphate phosphohydrolase (EC 3.1.3.15), encoded by fig|6666666.1032887.peg.2665 or fig|6666666.1032887.peg.586.
- NAD + L-Histidinol ⇌ L-Histidinal + NADH + H+ in the c0bf. L-Histidinol:NAD+ oxidoreductase (EC 1.1.1.23), encoded by fig|6666666.1032887.peg.2287 or fig|6666666.1032887.peg.2287.
- H2O + NAD + L-Histidinal → L-Histidine + NADH + 2 H+ in the c0bf. L-Histidinal:NAD+ oxidoreductase (EC 1.1.1.23), encoded by fig|6666666.1032887.peg.2287 or fig|6666666.1032887.peg.2287.
- 4-Imidazolone-5-propanoate + H2O + H+ → N-Formimino-L-glutamate in the c0bf. 4-imidazolone-5-propanoate amidohydrolase (EC 3.5.2.7), encoded by fig|6666666.1032887.peg.1537.
- N-Formyl-L-aspartate + H2O ⇌ L-Aspartate + Formate in the c0bf. N-Formyl-L-aspartate amidohydrolase (EC 3.5.1.15, 3.5.1.8), encoded by fig|6666666.1032887.peg.434.
- Imidazole acetaldehyde + H2O + NAD → 4-Imidazoleacetate + NADH + 2 H+ in the c0bf. Imidazole acetaldehyde:NAD+ oxidoreductase (EC 1.2.1.3), encoded by fig|6666666.1032887.peg.4136.